Pseudomonas putida KT2440_GCF_000007565.2.seed (wupeng1998/PEAR): Valine, leucine and isoleucine degradation
Organism: Pseudomonas putida KT2440
23 reactions and 23 genes.
The model file names no subsystems; reactions are grouped by the subsystem or pathway that their identifiers have in BiGG, VMH, KEGG or MetaCyc, so a group may be only a fragment of its pathway.

reaction | equation | compartment | EC | gene rule | PMID
(2S,3S)-3-hydroxy-2-methylbutanoyl-CoA:NAD+ oxidoreductase | NAD + 2-methyl-3-hydroxy-butyryl-CoA ⇌ NADH + H+ + 2-Methylacetoacetyl-CoA | cytosol | 1.1.1.178, 1.1.1.35 | WP_010953053.1 or WP_010953127.1 | -
acetyl-CoA:propanoyl-CoA 2-C-acetyltransferase | Acetyl-CoA + Propionyl-CoA ⇌ CoA + 2-Methylacetoacetyl-CoA | cytosol | 2.3.1.16, 2.3.1.9 | WP_010951855.1 or WP_049587832.1 or WP_010954586.1 or WP_010953128.1 or WP_010953057.1 | -
2-methylpropanoyl-CoA:enzyme N6-(dihydrolipoyl)lysine S-(2-methylpropanoyl)transferase | Dihydrolipoamide + Isobutyryl-CoA ⇌ CoA + S-(2-Methylpropionyl)-dihydrolipoamide | cytosol | 2.3.1.168 | WP_010955112.1 | -
rxn07431 | Lipoamide + 2-Methyl-1-hydroxypropyl-TPP ⇌ TPP + S-(2-Methylpropionyl)-dihydrolipoamide | cytosol | 1.2.4.4 | WP_012051588.1 and WP_010955110.1 | -
rxn07434 | TPP + H+ + 3MOP → CO2 + 2-Methyl-1-hydroxybutyl-TPP | cytosol | 1.2.4.4 | WP_012051588.1 and WP_010955110.1 | -
rxn07435 | Lipoamide + 2-Methyl-1-hydroxybutyl-TPP ⇌ TPP + S-(2-Methylbutanoyl)-dihydrolipoamide-E | cytosol | 1.2.4.4 | WP_012051588.1 and WP_010955110.1 | -
rxn07433 | Lipoamide + 3-Methyl-1-hydroxybutyl-TPP ⇌ TPP + S-(3-Methylbutanoyl)-dihydrolipoamide-E | cytosol | 1.2.4.4 | WP_012051588.1 and WP_010955110.1 | -
rxn07430 | TPP + H+ + 3-Methyl-2-oxobutanoate → CO2 + 2-Methyl-1-hydroxypropyl-TPP | cytosol | 1.2.4.4 | WP_012051588.1 and WP_010955110.1 | -
rxn07432 | TPP + H+ + 4MOP → CO2 + 3-Methyl-1-hydroxybutyl-TPP | cytosol | 1.2.4.4 | WP_012051588.1 and WP_010955110.1 | -
3-methylbutanoyl-CoA:enzyme N6-(dihydrolipoyl)lysine S-(3-methylbutanoyl)transferase | Dihydrolipoamide + Isovaleryl-CoA ⇌ CoA + S-(3-Methylbutanoyl)-dihydrolipoamide-E | cytosol | 2.3.1.168 | WP_010955112.1 | -
(S)-2-methylbutanoyl-CoA:enzyme N6-(dihydrolipoyl)lysine S-(2-methylbutanoyl)transferase | Dihydrolipoamide + 2-Methylbutyryl-CoA ⇌ CoA + S-(2-Methylbutanoyl)-dihydrolipoamide-E | cytosol | 2.3.1.168 | WP_010955112.1 | -
(S)-3-Hydroxy-3-methylglutaryl-CoA hydro-lyase (trans-3-methylglutaconyl-CoA-forming) | HMG-CoA ⇌ H2O + 3-Methylglutaconyl-CoA | cytosol | 4.2.1.18 | WP_003251320.1 | -
L-Isoleucine:2-oxoglutarate aminotransferase | 2-Oxoglutarate + L-Isoleucine ⇌ L-Glutamate + 3MOP | cytosol | 2.6.1.42 | WP_010954369.1 | -
L-Valine:2-oxoglutarate aminotransferase | 2-Oxoglutarate + L-Valine ⇌ L-Glutamate + 3-Methyl-2-oxobutanoate | cytosol | 2.6.1.42, 2.6.1.6 | WP_010954369.1 | -
L-Leucine:2-oxoglutarate aminotransferase | 2-Oxoglutarate + L-Leucine ⇌ L-Glutamate + 4MOP | cytosol | 2.6.1.42, 2.6.1.6, 2.6.1.67 | WP_010954369.1 | -
L-leucine:NAD+ oxidoreductase(deaminating) | H2O + NAD + L-Leucine ⇌ NADH + NH3 + H+ + 4MOP | cytosol | 1.4.1.9 | WP_010955279.1 | -
L-Valine:NAD+ oxidoreductase(deaminating) | H2O + NAD + L-Valine ⇌ NADH + NH3 + H+ + 3-Methyl-2-oxobutanoate | cytosol | 1.4.1.-, 1.4.1.23, 1.4.1.9 | WP_010955279.1 | -
(S)-3-Hydroxyisobutyryl-CoA hydro-lyase | H2O + Methacrylyl-CoA ⇌ (S)-3-Hydroxyisobutyryl-CoA | cytosol | 4.2.1.17 | WP_010953053.1 or WP_010953127.1 or WP_010954567.1 | -
(S)-3-Hydroxyisobutyryl-CoA hydrolase | H2O + (S)-3-Hydroxyisobutyryl-CoA → CoA + H+ + 3-Hydroxyisobutyrate | cytosol | 3.1.2.4 | WP_010952519.1 or WP_010954354.1 | -
(2S,3S)-3-Hydroxy-2-methylbutanoyl-CoA hydro-liase | 2-methyl-3-hydroxy-butyryl-CoA ⇌ H2O + Tiglyl-CoA | cytosol | 4.2.1.17 | WP_010953053.1 or WP_010953127.1 or WP_010954567.1 | -
3-Methylbutanoyl-CoA:(acceptor) 2,3-oxidoreductase | FADH2 + Dimethylacryloyl-CoA → FAD + H+ + Isovaleryl-CoA | cytosol | 1.3.8.4, 1.3.99.10, 1.3.99.3 | WP_003251317.1 | -
L-Alanine:3-oxopropanoate aminotransferase | L-Alanine + 3-Oxo-2-methylpropanoate ⇌ Pyruvate + L-3-Amino-isobutyrate | cytosol | 2.6.1.18 | WP_010953166.1 or WP_010955709.1 or WP_010951866.1 or WP_003250846.1 | -
3-Methylcrotonoyl-CoA:carbon-dioxide ligase (ADP-forming) | ATP + H2CO3 + Dimethylacryloyl-CoA → ADP + Phosphate + H+ + 3-Methylglutaconyl-CoA | cytosol | 6.4.1.4 | WP_010954858.1 or WP_010954859.1 | -